One subsystem of SRR9274971.asm1 (Gibbons-Lab/2021_microbiome_course_data), a genome-scale metabolic model of an organism or community that the file does not name: 31 reactions and 47 genes.
The model file names no subsystems; reactions are grouped by the subsystem or pathway that their identifiers have in BiGG, VMH, KEGG or MetaCyc, so a group may be only a fragment of its pathway.

1. Acireductone dioxygenase, EC 1.13.11.54
   1,2-Dihydroxy-5-(methylthio)pent-1-en-3-one + O2 → 4-Methylthio-2-oxobutanoate + Formate + H+  (cytosol)

2. Methionine transaminase, EC 2.6.1.5, 2.6.1.57
   4-Methylthio-2-oxobutanoate + L-Glutamate ⇌ 2-Oxoglutarate + H+ + L-Methionine  (cytosol)
   Genes: k141_163_19 or k141_304_356

3. Methionine adenosyltransferase, EC 2.5.1.6
   ATP + H2O + L-Methionine → S-Adenosyl-L-methionine + Phosphate + Diphosphate  (cytosol)
   Genes: k141_1068_610 or k141_1068_94 or k141_486_8 or k141_848_5 or (k141_486_8 and k141_957_7)

4. Cytosine 5 methyltransferase, EC 2.1.1.37
   S-Adenosyl-L-methionine + Cytosine ⇌ 5-Methylcytosine + S-Adenosyl-L-homocysteine + H+  (cytosol)
   Genes: k141_810_5

5. S-adenosylhomocysteine nucleosidase, EC 3.2.2.9
   S-Adenosyl-L-homocysteine + H2O → Adenine + S-Ribosyl-L-homocysteine  (cytosol)
   Genes: k141_662_6 or k141_662_7

6. S-ribosylhomocysteine cleavage enzyme, EC 4.4.1.21
   S-Ribosyl-L-homocysteine → 4,5-dihydroxy-2,3-pentanedione + L-Homocysteine  (cytosol)
   Genes: k141_1068_146 or k141_324_10

7. Autoinducer-2 kinase
   ATP + 4,5-dihydroxy-2,3-pentanedione → ADP + (4S)-4-hydroxy-5-phosphonooxypentane-2,3-dione + H+  (cytosol)
   Genes: k141_318_13

8. Phospho-AI-2 isomerase
   (4S)-4-hydroxy-5-phosphonooxypentane-2,3-dione → 3-hydroxy-5-phosphonooxypentane-2,4-dione  (cytosol)
   Genes: k141_285_5

9. 3-hydroxy-2,4-pentadione 5-phosphate thiolase
   CoA + 3-hydroxy-5-phosphonooxypentane-2,4-dione → Acetyl-CoA + Dihydroxyacetone phosphate  (cytosol)
   Genes: k141_285_4

10. Homoserine O trans acetylase, EC 2.3.1.31
   Acetyl-CoA + L-Homoserine → O Acetyl L homoserine + CoA  (cytosol)
   Genes: k141_102_2 or k141_1068_29

11. O acetylhomoserine  thiol  lyase, EC 2.5.1.49
   O Acetyl L homoserine + Methanethiol → Acetate + H+ + L-Methionine  (cytosol)
   Genes: k141_1068_29 or (k141_1068_219 and k141_889_11)

12. HCYSS2
   Acetate + H+ + L-Homocysteine + Sulfite + Oxidized thioredoxin → O Acetyl L homoserine + Reduced thioredoxin + Thiosulfate  (cytosol)
   Genes: k141_1068_29

13. O acetylhomoserine  thiol  lyase, EC 2.5.1.49
   O Acetyl L homoserine + Hydrogen sulfide → Acetate + H+ + L-Homocysteine  (cytosol)
   Genes: k141_1068_148 or k141_1068_219 or k141_1068_29 or k141_1068_484 or k141_1068_675

14. Metb1 (rev), EC 2.5.1.48
   O Acetyl L homoserine + L-Cysteine ⇌ Acetate + L-Cystathionine + H+  (cytosol)
   Genes: k141_1068_148 or k141_178_25 or k141_726_8

15. Cystathionine g lyase, EC 4.4.1.1
   L-Cystathionine + H2O → 2-Oxobutanoate + L-Cysteine + Ammonium  (cytosol)
   Genes: k141_1068_148 or k141_1068_555 or k141_1068_572 or k141_178_25

16. O-succinylhomoserine lyase (L-cysteine), EC 2.5.1.48
   L-Cysteine + O-Succinyl-L-homoserine → L-Cystathionine + H+ + Succinate  (cytosol)
   Genes: k141_1068_131 or k141_1068_148 or k141_1068_219 or k141_1068_29 or k141_178_25 or k141_726_8

17. Cystathionine b-lyase, EC 4.4.1.8
   L-Cystathionine + H2O → L-Homocysteine + Ammonium + Pyruvate  (cytosol)
   Genes: k141_1068_131 or k141_1068_148 or k141_1068_572 or k141_114_18 or k141_270_2 or k141_477_7 or k141_680_183

18. Adenosylhomocysteinase, EC 3.3.1.1
   S-Adenosyl-L-homocysteine + H2O ⇌ Adenosine + L-Homocysteine  (cytosol)
   Genes: k141_662_7

19. Cystathionine beta synthase, EC 4.2.1.22
   L-Homocysteine + L-Serine → L-Cystathionine + H2O  (cytosol)
   Genes: k141_1068_149 or k141_1068_554

20. Homocysteine S-methyltransferase, EC 2.1.1.10
   S-Adenosyl-L-methionine + L-Homocysteine → S-Adenosyl-L-homocysteine + H+ + L-Methionine  (cytosol)
   Genes: k141_1035_12 or k141_1077_6

21. Methionine g lyase, EC 4.4.1.11
   H2O + L-Methionine → 2-Oxobutanoate + Methanethiol + Ammonium  (cytosol)
   Genes: k141_1068_148 or k141_1068_555 or k141_1068_572 or k141_1068_675

22. MS_1
   L-Homocysteine + 5 Methyltetrahydropteroyltri L glutamate C25H36N8O12 ⇌ Tetrahydropteroyltri L glutamate C24H34N8O12 + L-Methionine  (cytosol)
   Genes: k141_6_6

23. Homocysteine Methyltransferase, EC 2.1.1.10
   L-Homocysteine + S-Methyl-L-methionine → H+ + 2 L-Methionine  (cytosol)

24. Methionine synthase, EC 2.1.1.13
   5-Methyltetrahydrofolate + L-Homocysteine → H+ + L-Methionine + 5,6,7,8-Tetrahydrofolate  (cytosol)
   Genes: k141_1035_11 or k141_1035_12 or k141_414_16 or (k141_1035_12 and k141_414_16)

25. 5 methyltetrahydropteroyltriglutamate homocysteine S methyltransferase, EC 2.1.1.14
   L-Homocysteine + 5 Methyltetrahydropteroyltri L glutamate C25H36N8O12 → Tetrahydropteroyltri L glutamate C24H34N8O12 + L-Methionine  (cytosol)
   Genes: k141_414_16 or k141_680_57

26. O succinylhomoserine lyase  H2S, EC 2.5.1.-, 2.5.1.48
   Hydrogen sulfide + O-Succinyl-L-homoserine ⇌ L-Homocysteine + Succinate + H+  (cytosol)
   Genes: k141_1068_131 or k141_1068_148

27. O-succinylhomoserine lyase (H2S), EC 2.5.1.-, 2.5.1.48
   Hydrogen sulfide + O-Succinyl-L-homoserine ⇌ H+ + L-Homocysteine + Succinate  (cytosol)
   Genes: k141_1068_148 or k141_1068_29 or k141_726_8

28. L-methionine-S-oxide reductase, EC 1.8.4.13, 1.8.4.14
   L-Methionine Sulfoxide + Reduced thioredoxin → H2O + L-Methionine + Oxidized thioredoxin  (cytosol)
   Genes: k141_182_3 or (k141_182_3 and k141_452_2) or (k141_182_3 and k141_58_12) or (k141_182_3 and k141_669_10) or (k141_452_2 and k141_555_16) or (k141_452_2 and k141_56_3) or (k141_555_16 and k141_669_10) or (k141_56_3 and k141_58_12) or (k141_56_3 and k141_669_10)

29. L-methionine-R-sulfoxide reductase, EC 1.8.4.14
   L-methionine-R-sulfoxide + Reduced thioredoxin → H2O + L-Methionine + Oxidized thioredoxin  (cytosol)
   Genes: k141_182_3 or k141_452_2 or k141_529_2 or k141_669_10 or (k141_182_3 and k141_452_2) or (k141_182_3 and k141_58_12) or (k141_182_3 and k141_669_10) or (k141_452_2 and k141_529_2) or (k141_452_2 and k141_56_3) or (k141_529_2 and k141_669_10) or (k141_56_3 and k141_58_12) or (k141_56_3 and k141_669_10)

30. Homoserine O-succinyltransferase, EC 2.3.1.46
   L-Homoserine + Succinyl-CoA → CoA + O-Succinyl-L-homoserine  (cytosol)
   Genes: k141_102_2 or k141_912_41

31. O succinylhomoserine lyase  elimination   reversible, EC 2.5.1.48, 4.2.99.9
   H2O + O-Succinyl-L-homoserine → 2-Oxobutanoate + H+ + Ammonium + Succinate  (cytosol)
   Genes: k141_1068_131 or k141_1068_148 or k141_726_8

Subsystem: Methionine Metabolism